# Lysine biosynthesis - Sulfitobacter sp. DSM 110093
KEGG pathway sulm00300
Organism: Sulfitobacter sp. DSM 110093 (Prokaryotes > Bacteria > Alphaproteobacteria > Rhodobacterales)
Derived from the reference map by orthology, which does not show that the pathway is active here.
Only part of this genome's gene assignments is listed here.
Class: Metabolism > Amino acid metabolism

Lysine biosynthesis, succinyl-DAP pathway, aspartate => lysine (module M00016, partly present):
1. L-Aspartate => 4-Phospho-L-aspartate. Reaction R00480.
2. 4-Phospho-L-aspartate => L-Aspartate 4-semialdehyde. L-Aspartate 4-semialdehyde + Orthophosphate + NADP+ <=> 4-Phospho-L-aspartate + NADPH + H+ (R02291, EC 1.2.1.11). Catalysed by aspartate-semialdehyde dehydrogenase: asd2 (DSM110093_00428).
3. L-Aspartate 4-semialdehyde => (2S,4S)-4-Hydroxy-2,3,4,5-tetrahydrodipicolinate. Reaction R10147.
4. (2S,4S)-4-Hydroxy-2,3,4,5-tetrahydrodipicolinate => 2,3,4,5-Tetrahydrodipicolinate. 2,3,4,5-Tetrahydrodipicolinate + NAD+ + H2O <=> (2S,4S)-4-Hydroxy-2,3,4,5-tetrahydrodipicolinate + NADH + H+ (R04198, EC 1.17.1.8). Catalysed by 4-hydroxy-tetrahydrodipicolinate reductase: dapB (DSM110093_00482). Alternatively: 2,3,4,5-Tetrahydrodipicolinate + NADP+ + H2O <=> (2S,4S)-4-Hydroxy-2,3,4,5-tetrahydrodipicolinate + NADPH + H+ (R04199, EC 1.17.1.8). Catalysed by 4-hydroxy-tetrahydrodipicolinate reductase: dapB.
5. 2,3,4,5-Tetrahydrodipicolinate => N-Succinyl-2-L-amino-6-oxoheptanedioate. Succinyl-CoA + 2,3,4,5-Tetrahydrodipicolinate + H2O <=> CoA + N-Succinyl-2-L-amino-6-oxoheptanedioate (R04365, EC 2.3.1.117). Catalysed by 2,3,4,5-tetrahydropyridine-2,6-dicarboxylate N-succinyltransferase: dapD (DSM110093_03342).
6. N-Succinyl-2-L-amino-6-oxoheptanedioate <=> N-Succinyl-LL-2,6-diaminoheptanedioate. N-Succinyl-LL-2,6-diaminoheptanedioate + 2-Oxoglutarate <=> N-Succinyl-2-L-amino-6-oxoheptanedioate + L-Glutamate (R04475, EC 2.6.1.17). Catalysed by acetylornithine/N-succinyldiaminopimelate aminotransferase: aruC (DSM110093_02244).
7. N-Succinyl-LL-2,6-diaminoheptanedioate => LL-2,6-Diaminoheptanedioate. Reaction R02734.
8. LL-2,6-Diaminoheptanedioate <=> meso-2,6-Diaminoheptanedioate (R02735, EC 5.1.1.7). Catalysed by diaminopimelate epimerase: dapF (DSM110093_00203).
9. meso-2,6-Diaminoheptanedioate => L-Lysine. Reaction R00451.
